Alanine and Aspartate Metabolism in Turicimonas muris YL45
Subsystem of EMBL GEMs Turicimonas muris YL45, a genome-scale metabolic model of Turicimonas muris YL45. It holds 9 reactions and 15 genes.
The model file names no subsystems; reactions are grouped by the subsystem or pathway that their identifiers have in BiGG, VMH, KEGG or MetaCyc, so a group may be only a fragment of its pathway.

- L-Alanine ⇌ D-Alanine in the cytosol. Alanine racemase (EC 5.1.1.1), encoded by alr.
- D-Alanine + FAD + H2O → FADH2 + Ammonium + Pyruvate in the cytosol. D-Amino acid dehydrogenase (EC 1.4.99.1), encoded by I5Q81_RS00395.
- 2-Oxoglutarate + L-Alanine ⇌ L-Glutamate + Pyruvate in the cytosol. L-alanine transaminase (EC 2.6.1.2), encoded by WP_066593601.1.
- 4-Phospho-L-aspartate + H+ + NADPH → L-Aspartate 4-semialdehyde + NADP+ + Phosphate in the cytosol. Aspartate semialdehyde dehydrogenase  irreversible (EC 1.2.1.11), encoded by WP_089275706.1.
- L-Asparagine + H2O → L-Aspartate + Ammonium in the periplasm. L-asparaginase (EC 3.5.1.38), encoded by ansB or I5Q81_RS07440.
- L-Asparagine + H2O → L-Aspartate + Ammonium in the cytosol. L-asparaginase (EC 3.5.1.38), encoded by ansB or I5Q81_RS01675 or I5Q81_RS03670 or I5Q81_RS07440.
- L-Aspartate + ATP + Ammonium → AMP + L-Asparagine + H+ + Diphosphate in the cytosol. Asparagine synthetase (EC 6.3.1.1), encoded by I5Q81_RS07440.
- L-Aspartate + H2O + O2 → Hydrogen peroxide + Ammonium + Oxaloacetate in the cytosol. L-aspartate oxidase (EC 1.4.3.2), encoded by I5Q81_RS08990.
- L-Aspartate → Fumarate + Ammonium in the cytosol. L-aspartase (EC 4.3.1.1), encoded by I5Q81_RS11300 or I5Q81_RS00370 or I5Q81_RS00380 or I5Q81_RS05655 or I5Q81_RS05685 or I5Q81_RS13260.